KBase model GCF_000008525.1: Transport, extracellular
Organism: Helicobacter pylori 26695
3 reactions and 3 genes.
The model file names no subsystems; reactions are grouped by the subsystem or pathway that their identifiers have in BiGG, VMH, KEGG or MetaCyc, so a group may be only a fragment of its pathway.

- L-Proline [extracellular space] + Na+ [extracellular space] <-> L-Proline [cytosol] + Na+ [cytosol]. Na+/Proline-L symporter, encoded by HP0055.
- H+ [extracellular space] + L-Lactate [extracellular space] <-> H+ [cytosol] + L-Lactate [cytosol]. L-lactate reversible transport via proton symport, encoded by HP0141 and HP0140.
- Ca2+ [extracellular space] + H+ [cytosol] -> Ca2+ [cytosol] + H+ [extracellular space]. calcium transport in/out via proton antiporter (EC 2.A.19.-.-), no gene assigned.

Genes: HP0055, HP0141, HP0140